Butirosin and neomycin biosynthesis in Halobacterium salinarum (strain ATCC 700922 / JCM 11081 / NRC-1)
Subsystem of Path2Models BMID000000140254, a genome-scale metabolic model of Halobacterium salinarum (strain ATCC 700922 / JCM 11081 / NRC-1). It holds 1 reaction and 1 gene.
The model assigns no subsystems; reactions are grouped by the KEGG pathway of their KEGG reaction, so a group may be only a fragment of its pathway. Arrows are two-way because the pipeline did not curate directions.

- H(+) + beta-D-glucose 6-phosphate(2-) + ADP <-> ATP + D-glucopyranose in the intracellular. ATP:D-glucose 6-phosphotransferase (EC 2.7.1.1, 2.7.1.2), encoded by VNG_RS10285.